A KEGG organism pathway
Organism: Planktothrix agardhii (Prokaryotes > Bacteria > Cyanobacteriota > Planktothrix)
Projected from a reference pathway through KEGG orthologs, so not all of it need apply to this organism.
Only part of this genome's gene assignments is listed here. (part 5 of 7)

## Reaction sequence 74
1) Starch <=> D-Glucose 1-phosphate. Starch + Orthophosphate <=> Amylose + D-Glucose 1-phosphate (R02111, EC 2.4.1.1). Catalysed by glycogen phosphorylase: NIES204_05200, glgP (NIES204_42490); 4-alpha-glucanotransferase: malQ_1 (NIES204_31620), malQ_2 (NIES204_41750).
2) D-Glucose 1-phosphate <=> D-Glucose 6-phosphate (R08639, EC 5.4.2.2). Catalysed by phosphoglucomutase: NIES204_20220.

## Further reactions
- trans,trans-Farnesyl diphosphate <=> Presqualene diphosphate. 2 trans,trans-Farnesyl diphosphate <=> Diphosphate + Presqualene diphosphate (R00702, EC 2.5.1.21). Catalysed by farnesyl-diphosphate farnesyltransferase: NIES204_22780.
- Presqualene diphosphate <=> Squalene. Presqualene diphosphate + NADPH + H+ <=> Diphosphate + Squalene + NADP+ (R02872, EC 2.5.1.21). Catalysed by farnesyl-diphosphate farnesyltransferase: NIES204_22780.
- Acetaldehyde <=> Acetyl-CoA. Acetaldehyde + CoA + NAD+ <=> Acetyl-CoA + NADH + H+ (R00228, EC 1.2.1.10). Catalysed by acetaldehyde dehydrogenase / alcohol dehydrogenase: NIES204_31890.
- Pyruvate <=> Phosphoenolpyruvate. ATP + Pyruvate + H2O <=> AMP + Phosphoenolpyruvate + Orthophosphate (R00199, EC 2.7.9.2). Catalysed by pyruvate, water dikinase: NIES204_17050, NIES204_30150, ppsA (NIES204_42340).
- 2-Oxoglutarate <=> L-Glutamate. L-Glutamate + NADP+ + H2O <=> 2-Oxoglutarate + Ammonia + NADPH + H+ (R00248, EC 1.4.1.13, 1.4.1.3). Catalysed by glutamate dehydrogenase (NAD(P)+): gdhA (NIES204_20370); glutamate synthase (NADPH) small chain: NIES204_25210.
- trans-Anhydromevalonate 5-phosphate <=> Isopentenyl phosphate. trans-Anhydromevalonate 5-phosphate <=> Isopentenyl phosphate + CO2 (R12895, EC 4.1.1.126). Catalysed by flavin prenyltransferase: NIES204_24770.
- (5S,6S)-6-Amino-5-hydroxycyclohexa-1,3-diene-1-carboxylate <=> (1R,6S)-6-Amino-5-oxocyclohex-2-ene-1-carboxylate (R09707, EC 5.3.3.17). Catalysed by trans-2,3-dihydro-3-hydroxyanthranilate isomerase: NIES204_38930.
- Dolichyl phosphate D-mannose + [Protein]-L-serine <=> (Man)1 (Ser/Thr)1. Dolichyl phosphate D-mannose + [Protein]-L-serine <=> Dolichyl phosphate + G13027 (R07620, EC 2.4.1.109). Catalysed by dolichyl-phosphate-mannose-protein mannosyltransferase: NIES204_28340.
- 5-Oxopentanoate <=> Glutarate. 5-Oxopentanoate + NAD+ + H2O <=> Glutarate + NADH + H+ (R02401, EC 1.2.1.20). Catalysed by succinate-semialdehyde dehydrogenase / glutarate-semialdehyde dehydrogenase: NIES204_22090.
- Hydroxypyruvate <=> D-Glycerate. D-Glycerate + NAD+ <=> Hydroxypyruvate + NADH + H+ (R01388, EC 1.1.1.81). Catalysed by glyoxylate/hydroxypyruvate reductase: NIES204_12750.
- UDP-N-acetyl-alpha-D-glucosamine <=> UDP-3-O-(3-hydroxytetradecanoyl)-N-acetylglucosamine. (3R)-3-Hydroxytetradecanoyl-[acyl-carrier protein] + UDP-N-acetyl-alpha-D-glucosamine <=> Acyl-carrier protein + UDP-3-O-(3-hydroxytetradecanoyl)-N-acetylglucosamine (R04567, EC 2.3.1.129). Catalysed by UDP-N-acetylglucosamine acyltransferase: NIES204_28820.
- UDP-3-O-(3-hydroxytetradecanoyl)-N-acetylglucosamine <=> UDP-3-O-(3-hydroxytetradecanoyl)-D-glucosamine. UDP-3-O-(3-hydroxytetradecanoyl)-N-acetylglucosamine + H2O <=> UDP-3-O-(3-hydroxytetradecanoyl)-D-glucosamine + Acetate (R04587, EC 3.5.1.108). Catalysed by UDP-3-O-[3-hydroxymyristoyl] N-acetylglucosamine deacetylase: lpxC (NIES204_28800).
- UDP-3-O-(3-hydroxytetradecanoyl)-D-glucosamine <=> UDP-2,3-bis(3-hydroxytetradecanoyl)glucosamine. UDP-3-O-(3-hydroxytetradecanoyl)-D-glucosamine + (3R)-3-Hydroxytetradecanoyl-[acyl-carrier protein] <=> UDP-2,3-bis(3-hydroxytetradecanoyl)glucosamine + Acyl-carrier protein (R04550, EC 2.3.1.191). Catalysed by UDP-3-O-[3-hydroxymyristoyl] glucosamine N-acyltransferase: lpxD (NIES204_27020).
- UDP-2,3-bis(3-hydroxytetradecanoyl)glucosamine + Lipid X <=> Lipid A disaccharide. UDP-2,3-bis(3-hydroxytetradecanoyl)glucosamine + Lipid X <=> UDP + Lipid A disaccharide (R04606, EC 2.4.1.182). Catalysed by lipid-A-disaccharide synthase: lpxB (NIES204_30470).
- D-Ribulose 1,5-bisphosphate <=> 2-Phosphoglycolate + 3-Phospho-D-glycerate. D-Ribulose 1,5-bisphosphate + Oxygen <=> 3-Phospho-D-glycerate + 2-Phosphoglycolate (R03140, EC 4.1.1.39). Catalysed by ribulose-bisphosphate carboxylase large chain: rbcL; ribulose-bisphosphate carboxylase small chain: rbcS.
- 2-Phosphoglycolate <=> Glycolate. 2-Phosphoglycolate + H2O <=> Glycolate + Orthophosphate (R01334, EC 3.1.3.18). Catalysed by phosphoglycolate phosphatase: NIES204_16060.
- Glycolate + Oxygen <=> Glyoxylate + Hydrogen peroxide (R00475, EC 1.1.3.15). Catalysed by glycolate dehydrogenase FAD-linked subunit: glcD (NIES204_23400); glycolate dehydrogenase FAD-binding subunit: NIES204_16150; glycolate dehydrogenase iron-sulfur subunit: glcF (NIES204_16160).
- Hydroxypyruvate <=> D-Glycerate. D-Glycerate + NADP+ <=> Hydroxypyruvate + NADPH + H+ (R01392, EC 1.1.1.79, 1.1.1.81). Catalysed by glyoxylate/hydroxypyruvate reductase: NIES204_12750.
- D-Glycerate <=> 3-Phospho-D-glycerate. ATP + D-Glycerate <=> ADP + 3-Phospho-D-glycerate (R01514, EC 2.7.1.31). Catalysed by D-glycerate 3-kinase: NIES204_31350.
- Chorismate <=> 4-Hydroxybenzoate. 4-Hydroxybenzoate + Pyruvate <=> Chorismate (R01302, EC 4.1.3.40). Catalysed by chorismate lyase: NIES204_04480.
- 4-Hydroxybenzoate + all-trans-Polyprenyl diphosphate <=> 4-Hydroxy-3-polyprenylbenzoate. all-trans-Polyprenyl diphosphate + 4-Hydroxybenzoate <=> 4-Hydroxy-3-polyprenylbenzoate + Diphosphate (R05000, EC 2.5.1.39). Catalysed by 4-hydroxybenzoate polyprenyltransferase: ubiA (NIES204_38880).
- 4-Hydroxy-3-polyprenylbenzoate <=> 2-Polyprenylphenol. 2-Polyprenylphenol + CO2 <=> 4-Hydroxy-3-polyprenylbenzoate (R04985, EC 4.1.1.98). Catalysed by 4-hydroxy-3-polyprenylbenzoate decarboxylase: NIES204_24320; flavin prenyltransferase: NIES204_24770.
- 2-Polyprenyl-6-methoxyphenol <=> 2-Methoxy-6-all-trans-polyprenyl-1,4-benzoquinol. 2-Polyprenyl-6-methoxyphenol + Oxygen <=> 2-Methoxy-6-all-trans-polyprenyl-1,4-benzoquinol + H2O (R12658, EC 1.14.13.-). Catalysed by 2-octaprenyl-6-methoxyphenol hydroxylase: ubiH (NIES204_29830).
- N-Succinyl-2-L-amino-6-oxoheptanedioate <=> N-Succinyl-LL-2,6-diaminoheptanedioate. N-Succinyl-LL-2,6-diaminoheptanedioate + 2-Oxoglutarate <=> N-Succinyl-2-L-amino-6-oxoheptanedioate + L-Glutamate (R04475, EC 2.6.1.17). Catalysed by acetylornithine/N-succinyldiaminopimelate aminotransferase: argD.
- L-Homocysteine <=> L-Methionine. 5-Methyltetrahydrofolate + L-Homocysteine <=> Tetrahydrofolate + L-Methionine (R00946, EC 2.1.1.13). Catalysed by 5-methyltetrahydrofolate--homocysteine methyltransferase: metH (NIES204_40230).
- Coproporphyrin III <=> Fe-coproporphyrin III. Fe-coproporphyrin III + 2 H+ <=> Coproporphyrin III + Fe2+ (R11329, EC 4.99.1.9). Catalysed by protoporphyrin/coproporphyrin ferrochelatase: hemH, NIES204_34000.
- L-Leucine <=> 4-Methyl-2-oxopentanoate. L-Leucine + 2-Oxoglutarate <=> 4-Methyl-2-oxopentanoate + L-Glutamate (R01090, EC 2.6.1.42). Catalysed by branched-chain amino acid aminotransferase: NIES204_35930.
- Isopenicillin N <=> Penicillin N (R04147, EC 5.1.1.17). Catalysed by isopenicillin-N epimerase: NIES204_01190.
- Oxaloacetate <=> L-Aspartate. L-Aspartate + 2-Oxoglutarate <=> Oxaloacetate + L-Glutamate (R00355, EC 2.6.1.1). Catalysed by aspartate aminotransferase: aspC.
- Indoleglycerol phosphate <=> Indole. Indoleglycerol phosphate <=> Indole + D-Glyceraldehyde 3-phosphate (R02340, EC 4.2.1.20). Catalysed by tryptophan synthase alpha chain: trpA; tryptophan synthase beta chain: NIES204_28630.
- Acetate <=> Acetyl-CoA. ATP + Acetate + CoA <=> AMP + Diphosphate + Acetyl-CoA (R00235, EC 6.2.1.1). Catalysed by acetyl-CoA synthetase: acs (NIES204_02420).
- 5,10-Methylenetetrahydrofolate <=> 5-Methyltetrahydrofolate. 5-Methyltetrahydrofolate + NAD+ <=> 5,10-Methylenetetrahydrofolate + NADH + H+ (R07168, EC 1.5.1.54). Catalysed by methylenetetrahydrofolate reductase (NADH): NIES204_20910.
- 3-Amino-2-oxopropyl phosphate <=> Pyridoxine phosphate. 3-Amino-2-oxopropyl phosphate + 1-Deoxy-D-xylulose 5-phosphate <=> Pyridoxine phosphate + Orthophosphate + 2 H2O (R05838, EC 2.6.99.2). Catalysed by pyridoxine 5-phosphate synthase: pdxJ (NIES204_34340).
- 2-Dehydro-3-deoxy-6-phospho-D-gluconate <=> D-Glyceraldehyde 3-phosphate + Pyruvate (R05605, EC 4.1.2.14). Catalysed by 2-dehydro-3-deoxyphosphogluconate aldolase / (4S)-4-hydroxy-2-oxoglutarate aldolase: NIES204_01520.
- Prephenate <=> 3-[(4R)-4-Hydroxycyclohexa-1,5-dien-1-yl]-2-oxopropanoate. Prephenate <=> 3-[(4R)-4-Hydroxycyclohexa-1,5-dien-1-yl]-2-oxopropanoate + CO2 (R10934, EC 4.1.1.100). Catalysed by prephenate decarboxylase: aerD (NIES204_06210).
- 3-[(4R)-4-Hydroxycyclohexa-1,5-dien-1-yl]-2-oxopropanoate <=> 3-[(1E,4R)-4-Hydroxycyclohex-2-en-1-ylidene]-2-oxopropanoate (R11065, EC 5.3.3.19). Catalysed by 3-[(4R)-4-hydroxycyclohexa-1,5-dien-1-yl]-2-oxopropanoate isomerase: aerE (NIES204_06200).
- Thiamin monophosphate <=> Thiamine. Thiamin monophosphate + H2O <=> Thiamine + Orthophosphate (R02135, EC 3.1.3.100). Catalysed by ribosome biogenesis GTPase / thiamine phosphate phosphatase: NIES204_05910.
- 2-trans,6-trans-Farnesal <=> Farnesoic acid. 2-trans,6-trans-Farnesal + NAD+ + H2O <=> Farnesoic acid + NADH + H+ (R08146, EC 1.2.1.3). Catalysed by aldehyde dehydrogenase (NAD+): NIES204_36740.
- 3-Ureidopropionate <=> beta-Alanine. 3-Ureidopropionate + H2O <=> beta-Alanine + CO2 + Ammonia (R00905, EC 3.5.1.6). Catalysed by beta-ureidopropionase / N-carbamoyl-L-amino-acid hydrolase: NIES204_09790.
- (R)-3-Ureidoisobutyrate <=> (R)-3-Amino-2-methylpropanoate. (R)-3-Ureidoisobutyrate + H2O <=> (R)-3-Amino-2-methylpropanoate + CO2 + Ammonia (R04666, EC 3.5.1.6). Catalysed by beta-ureidopropionase / N-carbamoyl-L-amino-acid hydrolase: NIES204_09790.
- 5-Amino-6-(1-D-ribitylamino)uracil <=> 5-Amino-5-(4-hydroxybenzyl)-6-(D-ribitylimino)-5,6-dihydrouracil. 5-Amino-6-(1-D-ribitylamino)uracil + L-Tyrosine + S-Adenosyl-L-methionine <=> 5-Amino-5-(4-hydroxybenzyl)-6-(D-ribitylimino)-5,6-dihydrouracil + Iminoglycine + L-Methionine + 5'-Deoxyadenosine (R12161, EC 2.5.1.147). Catalysed by 5-amino-6-(D-ribitylamino)uracil---L-tyrosine 4-hydroxyphenyl transferase: NIES204_22650.
- 5-Amino-5-(4-hydroxybenzyl)-6-(D-ribitylimino)-5,6-dihydrouracil <=> 7,8-Didemethyl-8-hydroxy-5-deazariboflavin. 5-Amino-5-(4-hydroxybenzyl)-6-(D-ribitylimino)-5,6-dihydrouracil + S-Adenosyl-L-methionine <=> 7,8-Didemethyl-8-hydroxy-5-deazariboflavin + Ammonia + L-Methionine + 5'-Deoxyadenosine (R12162, EC 4.3.1.32). Catalysed by 7,8-didemethyl-8-hydroxy-5-deazariboflavin synthase: cofG (NIES204_39250).
- 7,8-Diaminononanoate <=> Dethiobiotin. ATP + 7,8-Diaminononanoate + CO2 <=> ADP + Orthophosphate + Dethiobiotin (R03182, EC 6.3.3.3). Catalysed by dethiobiotin synthetase: bioD.
- L-Threonine <=> 2-Oxobutanoate. L-Threonine <=> 2-Oxobutanoate + Ammonia (R00996, EC 4.3.1.19). Catalysed by threonine dehydratase: NIES204_09060.
- 7,8-Dihydroneopterin 3'-triphosphate <=> 6-Pyruvoyltetrahydropterin. 7,8-Dihydroneopterin 3'-triphosphate <=> 6-Pyruvoyltetrahydropterin + Triphosphate (R04286, EC 4.2.3.12). Catalysed by 6-pyruvoyltetrahydropterin/6-carboxytetrahydropterin synthase: NIES204_31420.
- (2R)-O-Phospho-3-sulfolactate <=> (2R)-3-Sulfolactate. (2R)-O-Phospho-3-sulfolactate + H2O <=> (2R)-3-Sulfolactate + Orthophosphate (R05789, EC 3.1.3.71). Catalysed by 2-phosphosulfolactate phosphatase: NIES204_18940.
- (2R)-3-Sulfolactate <=> 3-Sulfopyruvate. (2R)-3-Sulfolactate + NAD+ <=> 3-Sulfopyruvate + NADH + H+ (R07136, EC 1.1.1.37). Catalysed by malate dehydrogenase: NIES204_12790.
- D-glycero-beta-D-manno-Heptose 7-phosphate <=> D-glycero-beta-D-manno-Heptose 1,7-bisphosphate. ATP + D-glycero-beta-D-manno-Heptose 7-phosphate <=> ADP + D-glycero-beta-D-manno-Heptose 1,7-bisphosphate (R05646, EC 2.7.1.167). Catalysed by D-glycero-beta-D-manno-heptose-7-phosphate kinase: NIES204_00250.
- D-glycero-beta-D-manno-Heptose 1-phosphate <=> ADP-D-glycero-beta-D-manno-heptose. ATP + D-glycero-beta-D-manno-Heptose 1-phosphate <=> Diphosphate + ADP-D-glycero-beta-D-manno-heptose (R05644, EC 2.7.7.70). Catalysed by D-glycero-beta-D-manno-heptose 1-phosphate adenylyltransferase: NIES204_17440.
- L-Tyrosine <=> 3-(4-Hydroxyphenyl)pyruvate. L-Tyrosine + 2-Oxoglutarate <=> 3-(4-Hydroxyphenyl)pyruvate + L-Glutamate (R00734, EC 2.6.1.1, 2.6.1.9). Catalysed by aspartate aminotransferase: aspC; histidinol-phosphate aminotransferase: hisC.
- 3-(4-Hydroxyphenyl)pyruvate <=> Homogentisate. 3-(4-Hydroxyphenyl)pyruvate + Oxygen <=> Homogentisate + CO2 (R02521, EC 1.13.11.27). Catalysed by 4-hydroxyphenylpyruvate dioxygenase: NIES204_19740.
- 3-Oxopropanoate <=> Acetyl-CoA. 3-Oxopropanoate + CoA + NAD+ <=> Acetyl-CoA + CO2 + NADH + H+ (R00705, EC 1.2.1.18, 1.2.1.27). Catalysed by malonate-semialdehyde dehydrogenase (acetylating) / methylmalonate-semialdehyde dehydrogenase: NIES204_34010.
- 3-Oxopropanoate <=> Acetyl-CoA. 3-Oxopropanoate + CoA + NADP+ <=> Acetyl-CoA + CO2 + NADPH + H+ (R00706, EC 1.2.1.18). Catalysed by malonate-semialdehyde dehydrogenase (acetylating) / methylmalonate-semialdehyde dehydrogenase: NIES204_34010.
- 3-Dehydrosphinganine <=> Sphinganine. Sphinganine + NADP+ <=> 3-Dehydrosphinganine + NADPH + H+ (R02978, EC 1.1.1.102). Catalysed by 3-dehydrosphinganine reductase: NIES204_08170.
- L-Serine <=> Pyruvate. L-Serine <=> Pyruvate + Ammonia (R00220, EC 4.3.1.19). Catalysed by threonine dehydratase: NIES204_09060.
- 3-Aminopropanal <=> beta-Alanine. 3-Aminopropanal + NAD+ + H2O <=> beta-Alanine + NADH + H+ (R00904, EC 1.2.1.3). Catalysed by aldehyde dehydrogenase (NAD+): NIES204_36740.
- L-Histidine <=> Hercynine. L-Histidine + 3 S-Adenosyl-L-methionine + H+ <=> Hercynine + 3 S-Adenosyl-L-homocysteine (R01169, EC 2.1.1.44). Catalysed by L-histidine Nalpha-methyltransferase: NIES204_04670.
- Decaprenol phosphate + UDP-N-acetyl-D-glucosamine <=> GlcNAc-pyrophosphoryldecaprenol. UDP-N-acetyl-D-glucosamine + Decaprenol phosphate <=> UMP + GlcNAc-pyrophosphoryldecaprenol (R12075, EC 2.7.8.35). Catalysed by UDP-GlcNAc:undecaprenyl-phosphate/decaprenyl-phosphate GlcNAc-1-phosphate transferase: NIES204_26560.
- 1D-myo-Inositol 3-phosphate <=> myo-Inositol. 1D-myo-Inositol 3-phosphate + H2O <=> myo-Inositol + Orthophosphate (R01187, EC 3.1.3.25). Catalysed by myo-inositol-1(or 4)-monophosphatase: NIES204_29850, NIES204_36130.
- N4-Acetylaminobutanal <=> 4-Acetamidobutanoate. N4-Acetylaminobutanal + NAD+ + H2O <=> 4-Acetamidobutanoate + NADH + H+ (R05050, EC 1.2.1.3). Catalysed by aldehyde dehydrogenase (NAD+): NIES204_36740.
- D-Ribulose 5-phosphate <=> D-Arabinose 5-phosphate. D-Arabinose 5-phosphate <=> D-Ribulose 5-phosphate (R01530, EC 5.3.1.13). Catalysed by arabinose-5-phosphate isomerase: NIES204_43810.
- L-Arginine <=> Guanidinoacetate. L-Arginine + Glycine <=> L-Ornithine + Guanidinoacetate (R00565, EC 2.1.4.1). Catalysed by glycine amidinotransferase: NIES204_43670.
- 2,5-Dioxopentanoate <=> 2-Oxoglutarate. 2,5-Dioxopentanoate + NADP+ + H2O <=> 2-Oxoglutarate + NADPH + H+ (R00264, EC 1.2.1.3). Catalysed by aldehyde dehydrogenase (NAD+): NIES204_36740.
- (S)-1-Pyrroline-5-carboxylate <=> L-Proline. L-Proline + NAD+ <=> (S)-1-Pyrroline-5-carboxylate + NADH + H+ (R01248, EC 1.5.1.2). Catalysed by pyrroline-5-carboxylate reductase: NIES204_09990.
- 4-Amino-5-hydroxymethyl-2-methylpyrimidine diphosphate + 4-Methyl-5-(2-phosphooxyethyl)thiazole <=> Thiamin monophosphate. 4-Amino-5-hydroxymethyl-2-methylpyrimidine diphosphate + 4-Methyl-5-(2-phosphooxyethyl)thiazole <=> Diphosphate + Thiamin monophosphate (R03223, EC 2.5.1.3). Catalysed by thiamine-phosphate pyrophosphorylase: thiE.
- 1,6-Anhydro-N-acetyl-beta-muramate <=> N-Acetylmuramic acid 6-phosphate. ATP + 1,6-Anhydro-N-acetyl-beta-muramate + H2O <=> ADP + N-Acetylmuramic acid 6-phosphate (R12755, EC 2.7.1.170). Catalysed by anhydro-N-acetylmuramic acid kinase: anmK (NIES204_02250).
- 3-Phospho-D-glycerate <=> 3-Phosphonooxypyruvate. 3-Phospho-D-glycerate + NAD+ <=> 3-Phosphonooxypyruvate + NADH + H+ (R01513, EC 1.1.1.95). Catalysed by D-3-phosphoglycerate dehydrogenase / 2-oxoglutarate reductase: serA (NIES204_22210).
- Succinate semialdehyde <=> Succinate. Succinate semialdehyde + NAD+ + H2O <=> Succinate + NADH + H+ (R00713, EC 1.2.1.16). Catalysed by succinate-semialdehyde dehydrogenase / glutarate-semialdehyde dehydrogenase: NIES204_22090.
- Succinate semialdehyde <=> Succinate. Succinate semialdehyde + NADP+ + H2O <=> Succinate + NADPH + H+ (R00714, EC 1.2.1.16, 1.2.1.79). Catalysed by succinate-semialdehyde dehydrogenase / glutarate-semialdehyde dehydrogenase: NIES204_22090.
- L-Arogenate <=> L-Tyrosine. L-Arogenate + NADP+ <=> L-Tyrosine + CO2 + NADPH + H+ (R00733, EC 1.3.1.78). Catalysed by arogenate dehydrogenase (NADP+): tyrA (NIES204_34900).
- alpha-D-Glucose 6-phosphate <=> D-Glucose 1-phosphate. D-Glucose 1-phosphate <=> alpha-D-Glucose 6-phosphate (R00959, EC 5.4.2.2). Catalysed by phosphoglucomutase: NIES204_20220.
- Phosphatidate <=> CDP-diacylglycerol. CTP + Phosphatidate <=> Diphosphate + CDP-diacylglycerol (R01799, EC 2.7.7.41). Catalysed by phosphatidate cytidylyltransferase: cdsA (NIES204_01650).
- L-Arogenate <=> L-Phenylalanine. L-Arogenate <=> L-Phenylalanine + H2O + CO2 (R00691, EC 4.2.1.51). Catalysed by prephenate dehydratase: pheA.
- UDP-glucuronate <=> UDP-D-xylose. UDP-glucuronate <=> UDP-D-xylose + CO2 (R01384, EC 4.1.1.35). Catalysed by UDP-glucuronate decarboxylase: NIES204_12500, NIES204_22840.
- UDP-glucose <=> UDP-6-sulfoquinovose. UDP-glucose + Sulfite <=> UDP-6-sulfoquinovose + H2O (R05775, EC 3.13.1.1). Catalysed by UDP-sulfoquinovose synthase: sqdB_1 (NIES204_21460).
- gamma-L-Glutamyl-L-cysteine <=> Glutathione. ATP + gamma-L-Glutamyl-L-cysteine + Glycine <=> ADP + Orthophosphate + Glutathione (R00497, EC 6.3.2.3). Catalysed by glutathione synthase: gshB (NIES204_07770).
- UDP-N-acetyl-alpha-D-glucosamine <=> UDP-N-acetyl-D-mannosamine (R00420, EC 5.1.3.14). Catalysed by UDP-N-acetylglucosamine 2-epimerase (non-hydrolysing): wecB (NIES204_18840).
- Hexadecanoic acid <=> Palmitoyl-CoA. ATP + Hexadecanoic acid + CoA <=> AMP + Palmitoyl-CoA + Diphosphate (R01280, EC 6.2.1.3). Catalysed by long-chain-fatty-acid---CoA ligase: fadD (NIES204_05540).
- Ubiquinone + NADH + H+ => Ubiquinol + NAD+. Ubiquinone + NADH + H+ + 4 H+ <=> Ubiquinol + NAD+ + 4 H+ (R11945, EC 7.1.1.2). Catalysed by NAD(P)H-quinone oxidoreductase subunit 1: ndhA (NIES204_03600); NAD(P)H-quinone oxidoreductase subunit 2: ndhB (NIES204_27560); NAD(P)H-quinone oxidoreductase subunit 3: ndhC (NIES204_03680); NAD(P)H-quinone oxidoreductase subunit 4: ndhD3 (NIES204_23710), ndhD4 (NIES204_24690), NIES204_24800, ndhD1 (NIES204_29530); NAD(P)H-quinone oxidoreductase subunit 4L: ndhE (NIES204_03630); NAD(P)H-quinone oxidoreductase subunit 5: ndhF3 (NIES204_23690), ndhF4 (NIES204_24680), ndhF1 (NIES204_29520); NAD(P)H-quinone oxidoreductase subunit 6: ndhG (NIES204_03620); NAD(P)H-quinone oxidoreductase subunit H: ndhH (NIES204_12230); NAD(P)H-quinone oxidoreductase subunit I: ndhI (NIES204_03610); NAD(P)H-quinone oxidoreductase subunit J: ndhJ (NIES204_03660); NAD(P)H-quinone oxidoreductase subunit K: ndhK (NIES204_03670); NAD(P)H-quinone oxidoreductase subunit L: ndhL (NIES204_12810); NAD(P)H-quinone oxidoreductase subunit M: ndhM (NIES204_36120); NAD(P)H-quinone oxidoreductase subunit N: NIES204_18360; bidirectional [NiFe] hydrogenase diaphorase subunit: hoxE (NIES204_36850); bidirectional [NiFe] hydrogenase diaphorase subunit: hoxF (NIES204_36860); bidirectional [NiFe] hydrogenase diaphorase subunit: hoxU (NIES204_36880).
- D-Ribose 5-phosphate <=> 5-Phospho-alpha-D-ribose 1-diphosphate. ATP + D-Ribose 5-phosphate <=> AMP + 5-Phospho-alpha-D-ribose 1-diphosphate (R01049, EC 2.7.6.1). Catalysed by ribose-phosphate pyrophosphokinase: NIES204_03800.
- Plastoquinol + Oxidized plastocyanin => Plastoquinone + Reduced plastocyanin. Plastoquinol + 2 Oxidized plastocyanin + 2 H+ <=> Plastoquinone + 2 Reduced plastocyanin + 4 H+ (R03817, EC 7.1.1.6). Catalysed by cytochrome b6-f complex iron-sulfur subunit: petC (NIES204_37360).
- Plastoquinone + H2O => Plastoquinol + Oxygen. 2 H2O + 2 Plastoquinone + 4 hn <=> Oxygen + 2 Plastoquinol (R09503, EC 1.10.3.9). Catalysed by photosystem II P680 reaction center D1 protein: NIES204_02130, NIES204_13890; photosystem II P680 reaction center D2 protein: psbDII_1 (NIES204_17490), psbDII_2 (NIES204_35400).
- Reduced plastocyanin + Oxidized ferredoxin => Oxidized plastocyanin + Reduced ferredoxin. Reduced plastocyanin + Oxidized ferredoxin + hn <=> Oxidized plastocyanin + Reduced ferredoxin (R09542, EC 1.97.1.12). Catalysed by photosystem I P700 chlorophyll a apoprotein A1: psaA (NIES204_42890); photosystem I P700 chlorophyll a apoprotein A2: psaB (NIES204_42900); photosystem I iron-sulfur center: NIES204_06110.
- 2-Oxoadipate <=> Glutaryl-CoA. 2-Oxoadipate + CoA + NAD+ <=> Glutaryl-CoA + CO2 + NADH + H+ (R01933, EC 1.2.1.-). Catalysed by dihydrolipoyl dehydrogenase: lpdA.
- Malonyl-[acyl-carrier protein] + Hexadecanoyl-[acp] <=> 3-Oxostearoyl-[acp]. Hexadecanoyl-[acp] + Malonyl-[acyl-carrier protein] <=> 3-Oxostearoyl-[acp] + Acyl-carrier protein + CO2 (R07762, EC 2.3.1.179). Catalysed by 3-oxoacyl-[acyl-carrier-protein] synthase II: fabF, NIES204_17520, NIES204_44220.
- 3-Oxostearoyl-[acp] <=> (3R)-3-Hydroxyoctadecanoyl-[acyl-carrier protein]. 3-Oxostearoyl-[acp] + NADPH + H+ <=> (3R)-3-Hydroxyoctadecanoyl-[acyl-carrier protein] + NADP+ (R07763, EC 1.1.1.100). Catalysed by 3-oxoacyl-[acyl-carrier protein] reductase: fabG.
- (3R)-3-Hydroxyoctadecanoyl-[acyl-carrier protein] <=> (2E)-Octadecenoyl-[acp]. (3R)-3-Hydroxyoctadecanoyl-[acyl-carrier protein] <=> (2E)-Octadecenoyl-[acp] + H2O (R07764, EC 2.3.1.-, 4.2.1.-). Catalysed by 3-hydroxyacyl-[acyl-carrier-protein] dehydratase: fabZ.
- (2E)-Octadecenoyl-[acp] <=> Octadecanoyl-[acyl-carrier protein]. (2E)-Octadecenoyl-[acp] + NADH + H+ <=> Octadecanoyl-[acyl-carrier protein] + NAD+ (R07765, EC 1.3.1.9). Catalysed by enoyl-[acyl-carrier protein] reductase I: NIES204_04380.
- Octanoic acid <=> [Lipoyl-carrier protein E2]-N6-octanoyl-L-lysine. ATP + Octanoic acid + Lipoyl-carrier protein E2 <=> [Lipoyl-carrier protein E2]-N6-octanoyl-L-lysine + AMP + Diphosphate (R12429, EC 6.3.1.20). Catalysed by lipoate---protein ligase: NIES204_16590.
- CoA <=> Acyl-carrier protein. CoA + Apo-[acyl-carrier protein] <=> Adenosine 3',5'-bisphosphate + Acyl-carrier protein (R01625, EC 2.7.8.-). Catalysed by 4'-phosphopantetheinyl transferase: NIES204_13990.
- Propanoyl-CoA <=> Propanoyl phosphate. Propanoyl-CoA + Orthophosphate <=> Propanoyl phosphate + CoA (R00921, EC 2.3.1.8). Catalysed by phosphate acetyltransferase: pta.
- 2,5-Dichloro-4-oxohex-2-enedioate <=> 2,5-Dichloro-carboxymethylenebut-2-en-4-olide. 2,5-Dichloro-carboxymethylenebut-2-en-4-olide + H2O <=> 2,5-Dichloro-4-oxohex-2-enedioate (R06835, EC 3.1.1.45). Catalysed by carboxymethylenebutenolidase: NIES204_39210.
- L-Glutamate <=> L-Glutamine. L-Glutamine + H2O <=> L-Glutamate + Ammonia (R00256, EC 3.5.1.2, 6.3.5.5). Catalysed by glutaminase: NIES204_26690; carbamoyl-phosphate synthase large subunit: carB; carbamoyl-phosphate synthase small subunit: carA; phosphoribosylformylglycinamidine synthase subunit PurQ / glutaminase: purQ.
- L-Glutamate <=> D-Glutamate (R00260, EC 5.1.1.3). Catalysed by glutamate racemase: murI (NIES204_34360).
- 2-Oxoglutarate <=> L-Glutamate. 2 L-Glutamate + NADP+ <=> L-Glutamine + 2-Oxoglutarate + NADPH + H+ (R00114, EC 1.4.1.13). Catalysed by glutamate synthase (NADPH) small chain: NIES204_25210.
- L-Glutamate <=> (S)-1-Pyrroline-5-carboxylate. (S)-1-Pyrroline-5-carboxylate + NAD+ + 2 H2O <=> L-Glutamate + NADH + H+ (R00707, EC 1.2.1.88). Catalysed by RHH-type transcriptional regulator, proline utilization regulon repressor / proline dehydrogenase / delta 1-pyrroline-5-carboxylate dehydrogenase: NIES204_26740.
- 2-Oxoglutarate <=> L-Glutamate. L-Glutamate + NAD+ + H2O <=> 2-Oxoglutarate + Ammonia + NADH + H+ (R00243, EC 1.4.1.3). Catalysed by glutamate dehydrogenase (NAD(P)+): gdhA.
- Glyoxylate <=> Glycolate. Glycolate + NADP+ <=> Glyoxylate + NADPH + H+ (R00465, EC 1.1.1.79). Catalysed by glyoxylate/hydroxypyruvate reductase: NIES204_12750.
- (4R)-4-Hydroxy-2-oxoglutarate <=> L-erythro-4-Hydroxyglutamate. L-erythro-4-Hydroxyglutamate + 2-Oxoglutarate <=> (4R)-4-Hydroxy-2-oxoglutarate + L-Glutamate (R05052, EC 2.6.1.1). Catalysed by aspartate aminotransferase: aspC.
- L-erythro-4-Hydroxyglutamate <=> L-1-Pyrroline-3-hydroxy-5-carboxylate. L-1-Pyrroline-3-hydroxy-5-carboxylate + NAD+ + 2 H2O <=> L-erythro-4-Hydroxyglutamate + NADH + H+ (R04444, EC 1.2.1.88). Catalysed by RHH-type transcriptional regulator, proline utilization regulon repressor / proline dehydrogenase / delta 1-pyrroline-5-carboxylate dehydrogenase: NIES204_26740.
- L-erythro-4-Hydroxyglutamate <=> L-1-Pyrroline-3-hydroxy-5-carboxylate. L-1-Pyrroline-3-hydroxy-5-carboxylate + NADP+ + 2 H2O <=> L-erythro-4-Hydroxyglutamate + NADPH + H+ (R04445, EC 1.2.1.88). Catalysed by RHH-type transcriptional regulator, proline utilization regulon repressor / proline dehydrogenase / delta 1-pyrroline-5-carboxylate dehydrogenase: NIES204_26740.
- L-erythro-4-Hydroxyglutamate <=> L-4-Hydroxyglutamate semialdehyde. L-erythro-4-Hydroxyglutamate + NADH + H+ <=> L-4-Hydroxyglutamate semialdehyde + NAD+ + H2O (R05051, EC 1.2.1.88). Catalysed by RHH-type transcriptional regulator, proline utilization regulon repressor / proline dehydrogenase / delta 1-pyrroline-5-carboxylate dehydrogenase: NIES204_26740.
- Glyoxylate <=> Glycolate. Glycolate + Acceptor <=> Glyoxylate + Reduced acceptor (R00476, EC 1.1.99.14). Catalysed by glycolate dehydrogenase FAD-linked subunit: glcD; glycolate dehydrogenase FAD-binding subunit: NIES204_16150; glycolate dehydrogenase iron-sulfur subunit: glcF.
- Ammonia <=> Hydroxylamine. Ammonia + NAD+ + H2O <=> Hydroxylamine + NADH + H+ (R00143, EC 1.7.99.1). Catalysed by hydroxylamine reductase: NIES204_36870.
- L-Aspartate <=> D-Aspartate (R00491, EC 5.1.1.13). Catalysed by aspartate racemase: NIES204_19940.
- Acetate <=> Acetyl adenylate. ATP + Acetate <=> Diphosphate + Acetyl adenylate (R00316, EC 6.2.1.1). Catalysed by acetyl-CoA synthetase: acs.
- Acetyl adenylate <=> Acetyl-CoA. Acetyl adenylate + CoA <=> AMP + Acetyl-CoA (R00236, EC 6.2.1.1). Catalysed by acetyl-CoA synthetase: acs.
- Acetaldehyde <=> Acetate. Acetaldehyde + NAD+ + H2O <=> Acetate + NADH + H+ (R00710, EC 1.2.1.3). Catalysed by aldehyde dehydrogenase (NAD+): NIES204_36740.
- Pyruvate <=> Acetyl-CoA. Acetyl-CoA + Formate <=> CoA + Pyruvate (R00212, EC 2.3.1.54). Catalysed by formate C-acetyltransferase: NIES204_36820.
- Pyruvate <=> (R)-Lactate. (R)-Lactate + NAD+ <=> Pyruvate + NADH + H+ (R00704, EC 1.1.1.28). Catalysed by D-lactate dehydrogenase: NIES204_18720.
- L-Cysteate <=> 3-Sulfopyruvate. L-Cysteate + 2-Oxoglutarate <=> 3-Sulfopyruvate + L-Glutamate (R02433, EC 2.6.1.1). Catalysed by aspartate aminotransferase: aspC.
- D-Alanine <=> D-Alanyl-D-alanine. ATP + 2 D-Alanine <=> ADP + Orthophosphate + D-Alanyl-D-alanine (R01150, EC 6.3.2.4). Catalysed by D-alanine-D-alanine ligase: NIES204_21890.
- Pyruvate <=> Mercaptopyruvate. Mercaptopyruvate + Thioredoxin <=> Hydrogen sulfide + Pyruvate + Thioredoxin disulfide (R03105, EC 2.8.1.2). Catalysed by thiosulfate/3-mercaptopyruvate sulfurtransferase: NIES204_17970.
- 3-Sulfinylpyruvate <=> 3-Sulfino-L-alanine. 3-Sulfino-L-alanine + 2-Oxoglutarate <=> 3-Sulfinylpyruvate + L-Glutamate (R02619, EC 2.6.1.1). Catalysed by aspartate aminotransferase: aspC.
- 3-Sulfino-L-alanine <=> L-Cysteine. L-Cysteine + Oxygen <=> 3-Sulfino-L-alanine (R00893, EC 1.13.11.20). Catalysed by cysteine dioxygenase: NIES204_30540.

The pathway described above: Metabolic pathways - Planktothrix agardhii
KEGG pathway pagh01100
